One subsystem of Lactobacillus rhamnosus 51B (Tjmoutinho/Lactobacillus), a genome-scale metabolic model of Lacticaseibacillus rhamnosus: 15 reactions and 15 genes.
The model file names no subsystems; reactions are grouped by the subsystem or pathway that their identifiers have in BiGG, VMH, KEGG or MetaCyc, so a group may be only a fragment of its pathway.

- 2-Oxoglutarate + L-histidinol-phosphate <=> L-Glutamate + imidazole acetol-phosphate in the cytosol. 5-Amino-2-oxopentanoate:2-oxoglutarate aminotransferase (EC 2.6.1.9), encoded by 1408180_._3_._peg_._564 or 1408180_._3_._peg_._575.
- H2O + N-Formyl-L-glutamate <=> L-Glutamate + Formate in the cytosol. N-Formyl-L-glutamate amidohydrolase (EC 3.5.1.68), encoded by 1408180_._3_._peg_._2800.
- L-Glutamate + Formamide => H2O + N-Formimino-L-glutamate in the cytosol. N-Formimino-L-glutamate formiminohydrolase (EC 3.5.3.8), encoded by 1408180_._3_._peg_._2607.
- L-Glutamate + 5-Formiminotetrahydrofolate <=> Tetrahydrofolate + N-Formimino-L-glutamate in the cytosol. 5-Formiminotetrahydrofolate:L-glutamate N-formiminotransferase (EC 2.1.2.5), encoded by 1408180_._3_._peg_._2473.
- H2O + N-Formyl-L-aspartate <=> L-Aspartate + Formate in the cytosol. N-Formyl-L-aspartate amidohydrolase (EC 3.5.1.15, 3.5.1.8), encoded by 1408180_._3_._peg_._1348.
- ATP + PRPP => PPi + H+ + Phosphoribosyl-ATP in the cytosol. 1-(5-phospho-D-ribosyl)-ATP:diphosphate phospho-alpha-D-ribosyl-transferase (EC 2.4.2.17), encoded by 1408180_._3_._peg_._574.
- H2O + Phosphoribosyl-ATP => PPi + 2 H+ + Phosphoribosyl-AMP in the cytosol. Phosphoribosyl-ATP pyrophosphohydrolase (EC 3.6.1.31), encoded by (1408180_._3_._peg_._565 or 1408180_._3_._peg_._566) and 1408180_._3_._peg_._566.
- H2O + Phosphoribosyl-AMP <=> phosphoribosylformiminoaicar-phosphate in the cytosol. 1-(5-phospho-D-ribosyl)-AMP 1,6-hydrolase (EC 3.5.4.19), encoded by (1408180_._3_._peg_._565 or 1408180_._3_._peg_._566) and 1408180_._3_._peg_._566.
- H+ + phosphoribosylformiminoaicar-phosphate <=> phosphoribulosylformimino-AICAR-phosphate in the cytosol. N-(5'-Phospho-D-ribosylformimino)-5-amino-1- (5''-phospho-D-ribosyl)-4-imidazolecarboxamide ketol-isomerase (EC 5.3.1.16), encoded by 1408180_._3_._peg_._568.
- L-Glutamine + phosphoribulosylformimino-AICAR-phosphate => L-Glutamate + 2 H+ + D-erythro-imidazol-glycerol-phosphate + AICAR in the cytosol. Imidazole-glycerol-3-phosphate synthase (EC 2.4.2.-, 4.1.3.-, 4.3.2.10), encoded by 1408180_._3_._peg_._567.
- D-erythro-imidazol-glycerol-phosphate => H2O + imidazole acetol-phosphate in the cytosol. D-erythro-1-(Imidazol-4-yl)glycerol 3-phosphate hydro-lyase (EC 4.2.1.19), encoded by 1408180_._3_._peg_._570.
- H2O + L-histidinol-phosphate => Phosphate + L-Histidinol in the cytosol. L-Histidinol-phosphate phosphohydrolase (EC 3.1.3.15), encoded by 1408180_._3_._peg_._347.
- NAD + L-Histidinol <=> NADH + H+ + L-Histidinal in the cytosol. L-Histidinol:NAD+ oxidoreductase (EC 1.1.1.23), encoded by 1408180_._3_._peg_._572 or 1408180_._3_._peg_._572.
- H2O + NAD + L-Histidinal => NADH + 2 H+ + L-Histidine in the cytosol. L-Histidinal:NAD+ oxidoreductase (EC 1.1.1.23), encoded by 1408180_._3_._peg_._572 or 1408180_._3_._peg_._572.
- H2O + Anserine <=> beta-Alanine + 1-Methylhistidine in the cytosol. beta-Alanyl-N(pai)-methyl-L-histidine hydrolase (EC 3.4.13.20, 3.4.13.5), encoded by 1408180_._3_._peg_._1166.

Subsystem: Histidine metabolism